modelKMX_EST (edkerk/pcSecYeastSpecies): Transport (part 80 of 110)
Organism: an organism or community that the file does not name
21473 reactions and 269 genes.
The model file names no subsystems; reactions are grouped by the subsystem or pathway that their identifiers have in BiGG, VMH, KEGG or MetaCyc, so a group may be only a fragment of its pathway.

14438. KLMA_60191 Signal peptidase (KLMA_60191_co_translation_TC_sec_SPC_complex)
   H2O [cytoplasm] + KLMA 60191 translocate 3 [cytoplasm] → KLMA_60191 [endoplasmic reticulum] + KLMA_60191_sp [endoplasmic reticulum]

14439. KLMA_60191_ERNG_NG_OSTC_complex ER N-glycosylation (KLMA_60191_ERNG_NG_sec_OSTC_complex)
   6 Glucose(3)Mannose(9)GlucoseNAc(2)-PP-dolichol [endoplasmic reticulum] + KLMA_60191 [endoplasmic reticulum] → 6 dolichyl phosphate[endoplasmic reticulum] + KLMA_60191_G3M9 [endoplasmic reticulum]

14440. KLMA_60191_export sp to cytosol (KLMA_60191_export_sp_to_c)
   KLMA_60191_sp [endoplasmic reticulum] → KLMA 60191 sp [cytoplasm]

14441. KLMA_60191_M9_Survaliancecplx formation of misfoled protein_Yos9p_Hrd1p_Hrd3p (KLMA_60191_ERADL_sec_Sbh1p_Sss1p_Ssh1p_Cdc48p_Ubx2p_Ufd1p_Npl4p_complex)
   8 Ubiquitin for Transfer [cytoplasm] + KLMA_60191_M9_misf_G5 [endoplasmic reticulum] → 8 Ubiquitin [cytoplasm] + KLMA 60191 M9 misf G6 [cytoplasm]

14442. KLMA 60191 M9 ERAD sec Dsk2p Rad23p Png1p Uba1p complex (KLMA_60191_ERAD7A_sec_Dsk2p_Rad23p_Png1p_Uba1p_complex)
   KLMA 60191 M9 misf G6 [cytoplasm] → 12 N-acetyl-alpha-D-glucosamine 1-phosphate [cytoplasm] + 42 D-mannose [endoplasmic reticulum] + KLMA 60191 misfolding [cytoplasm]

14443. KLMA 60191 M8 GNG G4 mature GLER COPI formation Arf1p Gea1p Gea2p Rer1p Erd2p Cop1p Sec26p Sec27p Sec21p Ret2p Sec28p Ret3p (KLMA_60191_GLER_COPI_formation_sec_Arf1p_Gea1p_Gea2p_Rer1p_Erd2p_Cop1p_Sec26p_Sec27p_Sec21p_Ret2p_Sec28p_Ret3p_complex)
   2 H2O [cytoplasm] + 2 GTP [cytoplasm] + KLMA 60191 M8 GNG G4 mature[Golgi] [Golgi] → 2 H+ [cytoplasm] + 2 phosphate [cytoplasm] + 2 GDP [cytoplasm] + KLMA 60191 M8 GNG G4 mature COPI G1 [cytoplasm]

14444. KLMA 60191 M8 GNG G4 mature GLER COPI uncoating and fission Rer1p Ret2p Cop1p Sec27p Sec21p Bet1p (KLMA_60191_GLER_COPI_uncoating_and_fission_sec_Rer1p_Ret2p_Cop1p_Sec27p_Sec21p_Bet1p_complex)
   KLMA 60191 M8 GNG G4 mature COPI G1 [cytoplasm] → KLMA_60191_mature [endoplasmic reticulum]

14445. KLMA_60272 Signal peptidase (KLMA_60272_co_translation_TC_sec_SPC_complex)
   H2O [cytoplasm] + KLMA 60272 translocate 3 [cytoplasm] → KLMA_60272 [endoplasmic reticulum] + KLMA_60272_sp [endoplasmic reticulum]

14446. KLMA_60272_OG_EROG_Pmt2p_Pmt5p_Pmt1p_Pmt6p_Pmt4p_Pmt3p_complex ER O-glycosylation (KLMA_60272_OG_EROG_sec_Pmt2p_Pmt5p_Pmt1p_Pmt6p_Pmt4p_Pmt3p_complex)
   dolichyl D-mannosyl phosphate [endoplasmic reticulum] + KLMA_60272 [endoplasmic reticulum] → dolichyl phosphate[endoplasmic reticulum] + KLMA_60272_OG_M1 [endoplasmic reticulum]

14447. KLMA_60272_OG_M1_ERNG_NG_OSTC_complex ER N-glycosylation (KLMA_60272_ERNG_NG_sec_OSTC_complex)
   2 Glucose(3)Mannose(9)GlucoseNAc(2)-PP-dolichol [endoplasmic reticulum] + KLMA_60272_OG_M1 [endoplasmic reticulum] → 2 dolichyl phosphate[endoplasmic reticulum] + KLMA_60272_OG_M1_G3M9 [endoplasmic reticulum]

14448. KLMA_60272_export sp to cytosol (KLMA_60272_export_sp_to_c)
   KLMA_60272_sp [endoplasmic reticulum] → KLMA 60272 sp [cytoplasm]

14449. KLMA_60272_OG_M1_M9_Survaliancecplx formation of misfoled protein_Yos9p_Hrd1p_Hrd3p (KLMA_60272_ERADL_sec_Sbh1p_Sss1p_Ssh1p_Cdc48p_Ubx2p_Ufd1p_Npl4p_complex)
   8 Ubiquitin for Transfer [cytoplasm] + KLMA_60272_OG_M1_M9_misf_G5 [endoplasmic reticulum] → 8 Ubiquitin [cytoplasm] + KLMA 60272 OG M1 M9 misf G6 [cytoplasm]

14450. KLMA 60272 OG M1 M9 ERAD sec Dsk2p Rad23p Png1p Uba1p complex (KLMA_60272_ERAD7A_sec_Dsk2p_Rad23p_Png1p_Uba1p_complex)
   KLMA 60272 OG M1 M9 misf G6 [cytoplasm] → 4 N-acetyl-alpha-D-glucosamine 1-phosphate [cytoplasm] + 15 D-mannose [endoplasmic reticulum] + KLMA 60272 misfolding [cytoplasm]

14451. KLMA_60296 Signal peptidase (KLMA_60296_co_translation_TC_sec_SPC_complex)
   H2O [cytoplasm] + KLMA 60296 translocate 3 [cytoplasm] → KLMA_60296 [endoplasmic reticulum] + KLMA_60296_sp [endoplasmic reticulum]

14452. KLMA_60296_ERNG_NG_OSTC_complex ER N-glycosylation (KLMA_60296_ERNG_NG_sec_OSTC_complex)
   4 Glucose(3)Mannose(9)GlucoseNAc(2)-PP-dolichol [endoplasmic reticulum] + KLMA_60296 [endoplasmic reticulum] → 4 dolichyl phosphate[endoplasmic reticulum] + KLMA_60296_G3M9 [endoplasmic reticulum]

14453. KLMA_60296_export sp to cytosol (KLMA_60296_export_sp_to_c)
   KLMA_60296_sp [endoplasmic reticulum] → KLMA 60296 sp [cytoplasm]

14454. KLMA 60296 M9 ERADM sec Sbh1p Sss1p Ssh1p Cdc48p Ubx2p Ufd1p Npl4p complex (KLMA_60296_ERADM_sec_Sbh1p_Sss1p_Ssh1p_Cdc48p_Ubx2p_Ufd1p_Npl4p_complex)
   8 Ubiquitin for Transfer [cytoplasm] + KLMA_60296_M9_misf_G5 [endoplasmic reticulum] → 8 Ubiquitin [cytoplasm] + KLMA 60296 M9 misf G6 [cytoplasm]

14455. KLMA 60296 M9 ERAD sec Dsk2p Rad23p Png1p Uba1p complex (KLMA_60296_ERAD7A_sec_Dsk2p_Rad23p_Png1p_Uba1p_complex)
   KLMA 60296 M9 misf G6 [cytoplasm] → 8 N-acetyl-alpha-D-glucosamine 1-phosphate [cytoplasm] + 28 D-mannose [endoplasmic reticulum] + KLMA 60296 misfolding [cytoplasm]

14456. KLMA 60296 M8 GNG G4 mature GLER COPI formation Arf1p Gea1p Gea2p Rer1p Erd2p Cop1p Sec26p Sec27p Sec21p Ret2p Sec28p Ret3p (KLMA_60296_GLER_COPI_formation_sec_Arf1p_Gea1p_Gea2p_Rer1p_Erd2p_Cop1p_Sec26p_Sec27p_Sec21p_Ret2p_Sec28p_Ret3p_complex)
   2 H2O [cytoplasm] + 2 GTP [cytoplasm] + KLMA 60296 M8 GNG G4 mature[Golgi] [Golgi] → 2 H+ [cytoplasm] + 2 phosphate [cytoplasm] + 2 GDP [cytoplasm] + KLMA 60296 M8 GNG G4 mature COPI G1 [cytoplasm]

14457. KLMA 60296 M8 GNG G4 mature GLER COPI uncoating and fission Rer1p Ret2p Cop1p Sec27p Sec21p Bet1p (KLMA_60296_GLER_COPI_uncoating_and_fission_sec_Rer1p_Ret2p_Cop1p_Sec27p_Sec21p_Bet1p_complex)
   KLMA 60296 M8 GNG G4 mature COPI G1 [cytoplasm] → KLMA_60296_mature [endoplasmic reticulum]

14458. KLMA_60296_M8_GNG_G4_mature_GLER3_final demand (KLMA_60296_GLER3_Final_demand)
   KLMA_60296_mature [endoplasmic reticulum] → KLMA_60296_folding [endoplasmic reticulum membrane]

14459. KLMA_60372_Post_translation_PSTA_sec_BIP_NEFS_complex
   23 ATP [cytoplasm] + 23 H2O [cytoplasm] + KLMA 60372 translocate 3 [cytoplasm] → 23 H+ [cytoplasm] + 23 ADP [cytoplasm] + 23 phosphate [cytoplasm] + KLMA_60372 [endoplasmic reticulum]

14460. KLMA_60372_Survaliancecplx formation of misfoled protein_Yos9p_Hrd1p_Hrd3p (KLMA_60372_ERADL_sec_Sbh1p_Sss1p_Ssh1p_Cdc48p_Ubx2p_Ufd1p_Npl4p_complex)
   8 Ubiquitin for Transfer [cytoplasm] + KLMA_60372_misf_G5 [endoplasmic reticulum] → 8 Ubiquitin [cytoplasm] + KLMA 60372 misf G6 [cytoplasm]

14461. KLMA_60380_Post_translation_PSTA_sec_BIP_NEFS_complex
   5 ATP [cytoplasm] + 5 H2O [cytoplasm] + KLMA 60380 translocate 3 [cytoplasm] → 5 H+ [cytoplasm] + 5 ADP [cytoplasm] + 5 phosphate [cytoplasm] + KLMA_60380 [endoplasmic reticulum]

14462. KLMA_60380_Survaliancecplx formation of misfoled protein_Yos9p_Hrd1p_Hrd3p (KLMA_60380_ERADL_sec_Sbh1p_Sss1p_Ssh1p_Cdc48p_Ubx2p_Ufd1p_Npl4p_complex)
   8 Ubiquitin for Transfer [cytoplasm] + KLMA_60380_misf_G5 [endoplasmic reticulum] → 8 Ubiquitin [cytoplasm] + KLMA 60380 misf G6 [cytoplasm]

14463. KLMA 60380 mature GLER COPI formation Arf1p Gea1p Gea2p Rer1p Erd2p Cop1p Sec26p Sec27p Sec21p Ret2p Sec28p Ret3p (KLMA_60380_GLER_COPI_formation_sec_Arf1p_Gea1p_Gea2p_Rer1p_Erd2p_Cop1p_Sec26p_Sec27p_Sec21p_Ret2p_Sec28p_Ret3p_complex)
   2 H2O [cytoplasm] + 2 GTP [cytoplasm] + KLMA 60380 mature[Golgi] [Golgi] → 2 H+ [cytoplasm] + 2 phosphate [cytoplasm] + 2 GDP [cytoplasm] + KLMA 60380 mature COPI G1 [cytoplasm]

14464. KLMA 60380 mature GLER COPI uncoating and fission Rer1p Ret2p Cop1p Sec27p Sec21p Bet1p (KLMA_60380_GLER_COPI_uncoating_and_fission_sec_Rer1p_Ret2p_Cop1p_Sec27p_Sec21p_Bet1p_complex)
   KLMA 60380 mature COPI G1 [cytoplasm] → KLMA_60380_mature [endoplasmic reticulum]

14465. KLMA_60505_Post_translation_PSTA_sec_BIP_NEFS_complex
   5 ATP [cytoplasm] + 5 H2O [cytoplasm] + KLMA 60505 translocate 3 [cytoplasm] → 5 H+ [cytoplasm] + 5 ADP [cytoplasm] + 5 phosphate [cytoplasm] + KLMA_60505 [endoplasmic reticulum]

14466. KLMA_60505_Survaliancecplx formation of misfoled protein_Yos9p_Hrd1p_Hrd3p (KLMA_60505_ERADL_sec_Sbh1p_Sss1p_Ssh1p_Cdc48p_Ubx2p_Ufd1p_Npl4p_complex)
   8 Ubiquitin for Transfer [cytoplasm] + KLMA_60505_misf_G5 [endoplasmic reticulum] → 8 Ubiquitin [cytoplasm] + KLMA 60505 misf G6 [cytoplasm]

14467. KLMA_70031 Signal peptidase (KLMA_70031_co_translation_TC_sec_SPC_complex)
   H2O [cytoplasm] + KLMA 70031 translocate 3 [cytoplasm] → KLMA_70031 [endoplasmic reticulum] + KLMA_70031_sp [endoplasmic reticulum]

14468. KLMA_70031_export sp to cytosol (KLMA_70031_export_sp_to_c)
   KLMA_70031_sp [endoplasmic reticulum] → KLMA 70031 sp [cytoplasm]

14469. KLMA_70031_Survaliancecplx formation of misfoled protein_Yos9p_Hrd1p_Hrd3p (KLMA_70031_ERADL_sec_Sbh1p_Sss1p_Ssh1p_Cdc48p_Ubx2p_Ufd1p_Npl4p_complex)
   8 Ubiquitin for Transfer [cytoplasm] + KLMA_70031_misf_G5 [endoplasmic reticulum] → 8 Ubiquitin [cytoplasm] + KLMA 70031 misf G6 [cytoplasm]

14470. KLMA 70031 mature transportFromGolgiToOthercompartment (KLMA_70031_transportFromGolgiToOthercompartment)
   KLMA 70031 mature[Golgi] [Golgi] → KLMA_70031_folding[Golgi membrane] [Golgi membrane]

14471. KLMA_70049 Signal peptidase (KLMA_70049_co_translation_TC_sec_SPC_complex)
   H2O [cytoplasm] + KLMA 70049 translocate 3 [cytoplasm] → KLMA_70049 [endoplasmic reticulum] + KLMA_70049_sp [endoplasmic reticulum]

14472. KLMA_70049_ERNG_NG_OSTC_complex ER N-glycosylation (KLMA_70049_ERNG_NG_sec_OSTC_complex)
   Glucose(3)Mannose(9)GlucoseNAc(2)-PP-dolichol [endoplasmic reticulum] + KLMA_70049 [endoplasmic reticulum] → dolichyl phosphate[endoplasmic reticulum] + KLMA_70049_G3M9 [endoplasmic reticulum]

14473. KLMA_70049_export sp to cytosol (KLMA_70049_export_sp_to_c)
   KLMA_70049_sp [endoplasmic reticulum] → KLMA 70049 sp [cytoplasm]

14474. KLMA 70049 M9 ERADM sec Sbh1p Sss1p Ssh1p Cdc48p Ubx2p Ufd1p Npl4p complex (KLMA_70049_ERADM_sec_Sbh1p_Sss1p_Ssh1p_Cdc48p_Ubx2p_Ufd1p_Npl4p_complex)
   8 Ubiquitin for Transfer [cytoplasm] + KLMA_70049_M9_misf_G5 [endoplasmic reticulum] → 8 Ubiquitin [cytoplasm] + KLMA 70049 M9 misf G6 [cytoplasm]

14475. KLMA 70049 M9 ERAD sec Dsk2p Rad23p Png1p Uba1p complex (KLMA_70049_ERAD7A_sec_Dsk2p_Rad23p_Png1p_Uba1p_complex)
   KLMA 70049 M9 misf G6 [cytoplasm] → 2 N-acetyl-alpha-D-glucosamine 1-phosphate [cytoplasm] + 7 D-mannose [endoplasmic reticulum] + KLMA 70049 misfolding [cytoplasm]

14476. KLMA 70049 M8 GNG G4 mature GLER COPI formation Arf1p Gea1p Gea2p Rer1p Erd2p Cop1p Sec26p Sec27p Sec21p Ret2p Sec28p Ret3p (KLMA_70049_GLER_COPI_formation_sec_Arf1p_Gea1p_Gea2p_Rer1p_Erd2p_Cop1p_Sec26p_Sec27p_Sec21p_Ret2p_Sec28p_Ret3p_complex)
   2 H2O [cytoplasm] + 2 GTP [cytoplasm] + KLMA 70049 M8 GNG G4 mature[Golgi] [Golgi] → 2 H+ [cytoplasm] + 2 phosphate [cytoplasm] + 2 GDP [cytoplasm] + KLMA 70049 M8 GNG G4 mature COPI G1 [cytoplasm]

14477. KLMA 70049 M8 GNG G4 mature GLER COPI uncoating and fission Rer1p Ret2p Cop1p Sec27p Sec21p Bet1p (KLMA_70049_GLER_COPI_uncoating_and_fission_sec_Rer1p_Ret2p_Cop1p_Sec27p_Sec21p_Bet1p_complex)
   KLMA 70049 M8 GNG G4 mature COPI G1 [cytoplasm] → KLMA_70049_mature [endoplasmic reticulum]

14478. KLMA_70049_M8_GNG_G4_mature_GLER3_final demand (KLMA_70049_GLER3_Final_demand)
   KLMA_70049_mature [endoplasmic reticulum] → KLMA_70049_folding [endoplasmic reticulum membrane]

14479. Importing KLMA_70054 into v (KLMA_70054_importing_v)
   KLMA 70054 peptide [cytoplasm] → KLMA 70054 peptide [vacuole]

14480. export KLMA_70054 subunit from v (KLMA_70054_subunit_export_v)
   KLMA 70054 subunit [vacuole] → KLMA 70054 subunit [cytoplasm]

14481. KLMA_70091 Signal peptidase (KLMA_70091_co_translation_TC_sec_SPC_complex)
   H2O [cytoplasm] + KLMA 70091 translocate 3 [cytoplasm] → KLMA_70091 [endoplasmic reticulum] + KLMA_70091_sp [endoplasmic reticulum]

14482. KLMA_70091_export sp to cytosol (KLMA_70091_export_sp_to_c)
   KLMA_70091_sp [endoplasmic reticulum] → KLMA 70091 sp [cytoplasm]

14483. KLMA_70091_ERADM_sec_Sbh1p_Sss1p_Ssh1p_Cdc48p_Ubx2p_Ufd1p_Npl4p_complex
   8 Ubiquitin for Transfer [cytoplasm] + KLMA_70091_misf_G5 [endoplasmic reticulum] → 8 Ubiquitin [cytoplasm] + KLMA 70091 misf G6 [cytoplasm]

14484. KLMA 70091 mature GLER COPI formation Arf1p Gea1p Gea2p Rer1p Erd2p Cop1p Sec26p Sec27p Sec21p Ret2p Sec28p Ret3p (KLMA_70091_GLER_COPI_formation_sec_Arf1p_Gea1p_Gea2p_Rer1p_Erd2p_Cop1p_Sec26p_Sec27p_Sec21p_Ret2p_Sec28p_Ret3p_complex)
   2 H2O [cytoplasm] + 2 GTP [cytoplasm] + KLMA 70091 mature[Golgi] [Golgi] → 2 H+ [cytoplasm] + 2 phosphate [cytoplasm] + 2 GDP [cytoplasm] + KLMA 70091 mature COPI G1 [cytoplasm]

14485. KLMA 70091 mature GLER COPI uncoating and fission Rer1p Ret2p Cop1p Sec27p Sec21p Bet1p (KLMA_70091_GLER_COPI_uncoating_and_fission_sec_Rer1p_Ret2p_Cop1p_Sec27p_Sec21p_Bet1p_complex)
   KLMA 70091 mature COPI G1 [cytoplasm] → KLMA_70091_mature [endoplasmic reticulum]

14486. KLMA_70091_mature_GLER3_final demand (KLMA_70091_GLER3_Final_demand)
   KLMA_70091_mature [endoplasmic reticulum] → KLMA_70091_folding [endoplasmic reticulum membrane]

14487. KLMA_70106_Post_translation_PSTA_sec_BIP_NEFS_complex
   7 ATP [cytoplasm] + 7 H2O [cytoplasm] + KLMA 70106 translocate 3 [cytoplasm] → 7 H+ [cytoplasm] + 7 ADP [cytoplasm] + 7 phosphate [cytoplasm] + KLMA_70106 [endoplasmic reticulum]

14488. KLMA_70106_Survaliancecplx formation of misfoled protein_Yos9p_Hrd1p_Hrd3p (KLMA_70106_ERADL_sec_Sbh1p_Sss1p_Ssh1p_Cdc48p_Ubx2p_Ufd1p_Npl4p_complex)
   8 Ubiquitin for Transfer [cytoplasm] + KLMA_70106_misf_G5 [endoplasmic reticulum] → 8 Ubiquitin [cytoplasm] + KLMA 70106 misf G6 [cytoplasm]

14489. KLMA 70106 mature LDSV Arf1p Sec3p Sec5p Sec6p Sec8p Sec10p Sec15p Exo70p Exo84p Sec4p Chc1p Clc1p (KLMA_70106_LDSV_sec_Arf1p_Sec3p_Sec5p_Sec6p_Sec8p_Sec10p_Sec15p_Exo70p_Exo84p_Sec4p_Chc1p_Clc1p_complex)
   H2O [cytoplasm] + GTP [cytoplasm] + KLMA 70106 mature[Golgi] [Golgi] → H+ [cytoplasm] + phosphate [cytoplasm] + GDP [cytoplasm] + KLMA_70106_folding [cell envelope]

14490. KLMA_70117 Signal peptidase (KLMA_70117_co_translation_TC_sec_SPC_complex)
   H2O [cytoplasm] + KLMA 70117 translocate 3 [cytoplasm] → KLMA_70117 [endoplasmic reticulum] + KLMA_70117_sp [endoplasmic reticulum]

14491. KLMA_70117_export sp to cytosol (KLMA_70117_export_sp_to_c)
   KLMA_70117_sp [endoplasmic reticulum] → KLMA 70117 sp [cytoplasm]

14492. KLMA 70117 DSB ERADM sec Sbh1p Sss1p Ssh1p Cdc48p Ubx2p Ufd1p Npl4p complex (KLMA_70117_ERADM_sec_Sbh1p_Sss1p_Ssh1p_Cdc48p_Ubx2p_Ufd1p_Npl4p_complex)
   8 Ubiquitin for Transfer [cytoplasm] + KLMA_70117_DSB_misf_G5 [endoplasmic reticulum] → 8 Ubiquitin [cytoplasm] + KLMA 70117 DSB misf G6 [cytoplasm]

14493. KLMA 70117 DSB mature GLER COPI formation Arf1p Gea1p Gea2p Rer1p Erd2p Cop1p Sec26p Sec27p Sec21p Ret2p Sec28p Ret3p (KLMA_70117_GLER_COPI_formation_sec_Arf1p_Gea1p_Gea2p_Rer1p_Erd2p_Cop1p_Sec26p_Sec27p_Sec21p_Ret2p_Sec28p_Ret3p_complex)
   2 H2O [cytoplasm] + 2 GTP [cytoplasm] + KLMA 70117 DSB mature[Golgi] [Golgi] → 2 H+ [cytoplasm] + 2 phosphate [cytoplasm] + 2 GDP [cytoplasm] + KLMA 70117 DSB mature COPI G1 [cytoplasm]

14494. KLMA 70117 DSB mature GLER COPI uncoating and fission Rer1p Ret2p Cop1p Sec27p Sec21p Bet1p (KLMA_70117_GLER_COPI_uncoating_and_fission_sec_Rer1p_Ret2p_Cop1p_Sec27p_Sec21p_Bet1p_complex)
   KLMA 70117 DSB mature COPI G1 [cytoplasm] → KLMA_70117_mature [endoplasmic reticulum]

14495. KLMA_70241 Signal peptidase (KLMA_70241_co_translation_TC_sec_SPC_complex)
   H2O [cytoplasm] + KLMA 70241 translocate 3 [cytoplasm] → KLMA_70241 [endoplasmic reticulum] + KLMA_70241_sp [endoplasmic reticulum]

14496. KLMA_70241_OG_EROG_Pmt2p_Pmt5p_Pmt1p_Pmt6p_Pmt4p_Pmt3p_complex ER O-glycosylation (KLMA_70241_OG_EROG_sec_Pmt2p_Pmt5p_Pmt1p_Pmt6p_Pmt4p_Pmt3p_complex)
   dolichyl D-mannosyl phosphate [endoplasmic reticulum] + KLMA_70241 [endoplasmic reticulum] → dolichyl phosphate[endoplasmic reticulum] + KLMA_70241_OG_M1 [endoplasmic reticulum]

14497. KLMA 70241 OG M1 ERAD misfold sec Kar2p complex (KLMA_70241_misfold_ERAD_sec_Kar2p_complex)
   14 H2O[endoplasmic reticulum] + 14 ATP [endoplasmic reticulum] + KLMA_70241_OG_M1 [endoplasmic reticulum] → 14 H+[endoplasmic reticulum] + 14 phosphate [endoplasmic reticulum] + 14 ADP [endoplasmic reticulum] + KLMA_70241_OG_M1_misf [endoplasmic reticulum]

14498. KLMA_70241_OG_M1_COPII_TransM_ERGL1B_sec_Sec12p_Sar1p_Sec23p_Sec24p_Bet1p_Bos1p_complex Pre budding complex forming for soluble proteins (KLMA_70241_COPII_TransM_ERGL1B_sec_Sec12p_Sar1p_Sec23p_Sec24p_Bet1p_Bos1p_complex)
   H2O[endoplasmic reticulum] + GTP [endoplasmic reticulum] + KLMA_70241_OG_M1 [endoplasmic reticulum] → H+[endoplasmic reticulum] + GDP [endoplasmic reticulum] + phosphate [endoplasmic reticulum] + KLMA_70241_OG_M1_COP_coated [endoplasmic reticulum]

14499. KLMA_70241_OG_M1_COPII_common_ERGLA_Sec12p_Sar1p_Sec23p_Sec24p_Erv29p COPII formation (KLMA_70241_COPII_ERGL_sec_Sec13p_Sec31p_Sec16p_Sed4p_Sec5p_Sec17p_complex)
   KLMA_70241_OG_M1_COP_coated [endoplasmic reticulum] → KLMA 70241 OG M1 COP coated [cytoplasm]

14500. KLMA_70241_OG_M1_COPII_common_ERGLA_Ypt1p_Uso1p_bug1p_Bet3p_Bet5p_Trs20p_Trs23p_Trs31p_Trs33p COPII fusion (KLMA_70241_COPII_ERGL_sec_Ypt1p_Uso1p_bug1p_Bet3p_Bet5p_Trs20p_Trs23p_Trs31p_Trs33p_complex)
   H2O [cytoplasm] + GTP [cytoplasm] + KLMA 70241 OG M1 COP coated [cytoplasm] → H+ [cytoplasm] + phosphate [cytoplasm] + GDP [cytoplasm] + KLMA 70241 OG M1[Golgi] [Golgi]

14501. KLMA_70241_export sp to cytosol (KLMA_70241_export_sp_to_c)
   KLMA_70241_sp [endoplasmic reticulum] → KLMA 70241 sp [cytoplasm]

14502. KLMA_70241_OG_M1_Survaliancecplx formation of misfoled protein_Yos9p_Hrd1p_Hrd3p (KLMA_70241_ERADL_sec_Sbh1p_Sss1p_Ssh1p_Cdc48p_Ubx2p_Ufd1p_Npl4p_complex)
   8 Ubiquitin for Transfer [cytoplasm] + KLMA_70241_OG_M1_misf_G5 [endoplasmic reticulum] → 8 Ubiquitin [cytoplasm] + KLMA 70241 OG M1 misf G6 [cytoplasm]

14503. KLMA 70241 OG M1 ERAD sec Dsk2p Rad23p Png1p Uba1p complex (KLMA_70241_ERAD7B_sec_Dsk2p_Rad23p_Png1p_Uba1p_complex)
   KLMA 70241 OG M1 misf G6 [cytoplasm] → D-mannose [endoplasmic reticulum] + KLMA 70241 misfolding [cytoplasm]

14504. KLMA_70250_Post_translation_PSTA_sec_BIP_NEFS_complex
   8 ATP [cytoplasm] + 8 H2O [cytoplasm] + KLMA 70250 translocate 3 [cytoplasm] → 8 H+ [cytoplasm] + 8 ADP [cytoplasm] + 8 phosphate [cytoplasm] + KLMA_70250 [endoplasmic reticulum]

14505. KLMA 70250 ERAD misfold sec Kar2p complex (KLMA_70250_misfold_ERAD_sec_Kar2p_complex)
   8 H2O[endoplasmic reticulum] + 8 ATP [endoplasmic reticulum] + KLMA_70250 [endoplasmic reticulum] → 8 H+[endoplasmic reticulum] + 8 phosphate [endoplasmic reticulum] + 8 ADP [endoplasmic reticulum] + KLMA_70250_misf [endoplasmic reticulum]

14506. KLMA_70250_s_COPII_normal_ERGL1A_sec_Sec12p_Sar1p_Sec23p_Sec24p_Erv29p_Bet1p_Bos1p_complex Pre budding complex forming for soluble proteins (KLMA_70250_COPII_normal_ERGL1A_sec_Sec12p_Sar1p_Sec23p_Sec24p_Erv29p_Bet1p_Bos1p_complex)
   H2O[endoplasmic reticulum] + GTP [endoplasmic reticulum] + KLMA_70250 [endoplasmic reticulum] → H+[endoplasmic reticulum] + GDP [endoplasmic reticulum] + phosphate [endoplasmic reticulum] + KLMA_70250_COP_coated [endoplasmic reticulum]

14507. KLMA_70250_COPII_common_ERGLA_Sec12p_Sar1p_Sec23p_Sec24p_Erv29p COPII formation (KLMA_70250_COPII_ERGL_sec_Sec13p_Sec31p_Sec16p_Sed4p_Sec5p_Sec17p_complex)
   KLMA_70250_COP_coated [endoplasmic reticulum] → KLMA 70250 COP coated [cytoplasm]

14508. KLMA_70250_COPII_common_ERGLA_Ypt1p_Uso1p_bug1p_Bet3p_Bet5p_Trs20p_Trs23p_Trs31p_Trs33p COPII fusion (KLMA_70250_COPII_ERGL_sec_Ypt1p_Uso1p_bug1p_Bet3p_Bet5p_Trs20p_Trs23p_Trs31p_Trs33p_complex)
   H2O [cytoplasm] + GTP [cytoplasm] + KLMA 70250 COP coated [cytoplasm] → H+ [cytoplasm] + phosphate [cytoplasm] + GDP [cytoplasm] + KLMA_70250[Golgi] [Golgi]

14509. KLMA_70250_Survaliancecplx formation of misfoled protein_Yos9p_Hrd1p_Hrd3p (KLMA_70250_ERADL_sec_Sbh1p_Sss1p_Ssh1p_Cdc48p_Ubx2p_Ufd1p_Npl4p_complex)
   8 Ubiquitin for Transfer [cytoplasm] + KLMA_70250_misf_G5 [endoplasmic reticulum] → 8 Ubiquitin [cytoplasm] + KLMA 70250 misf G6 [cytoplasm]

14510. KLMA 70250 mature LDSV Arf1p Sec3p Sec5p Sec6p Sec8p Sec10p Sec15p Exo70p Exo84p Sec4p Chc1p Clc1p (KLMA_70250_LDSV_sec_Arf1p_Sec3p_Sec5p_Sec6p_Sec8p_Sec10p_Sec15p_Exo70p_Exo84p_Sec4p_Chc1p_Clc1p_complex)
   H2O [cytoplasm] + GTP [cytoplasm] + KLMA 70250 mature[Golgi] [Golgi] → H+ [cytoplasm] + phosphate [cytoplasm] + GDP [cytoplasm] + KLMA_70250_folding [cell envelope]

14511. KLMA_70279_Post_translation_PSTA_sec_BIP_NEFS_complex
   11 ATP [cytoplasm] + 11 H2O [cytoplasm] + KLMA 70279 translocate 3 [cytoplasm] → 11 H+ [cytoplasm] + 11 ADP [cytoplasm] + 11 phosphate [cytoplasm] + KLMA_70279 [endoplasmic reticulum]

14512. KLMA 70279 ERAD misfold sec Kar2p complex (KLMA_70279_misfold_ERAD_sec_Kar2p_complex)
   11 H2O[endoplasmic reticulum] + 11 ATP [endoplasmic reticulum] + KLMA_70279 [endoplasmic reticulum] → 11 H+[endoplasmic reticulum] + 11 phosphate [endoplasmic reticulum] + 11 ADP [endoplasmic reticulum] + KLMA_70279_misf [endoplasmic reticulum]

14513. KLMA_70279_s_COPII_normal_ERGL1A_sec_Sec12p_Sar1p_Sec23p_Sec24p_Erv29p_Bet1p_Bos1p_complex Pre budding complex forming for soluble proteins (KLMA_70279_COPII_normal_ERGL1A_sec_Sec12p_Sar1p_Sec23p_Sec24p_Erv29p_Bet1p_Bos1p_complex)
   H2O[endoplasmic reticulum] + GTP [endoplasmic reticulum] + KLMA_70279 [endoplasmic reticulum] → H+[endoplasmic reticulum] + GDP [endoplasmic reticulum] + phosphate [endoplasmic reticulum] + KLMA_70279_COP_coated [endoplasmic reticulum]

14514. KLMA_70279_COPII_common_ERGLA_Sec12p_Sar1p_Sec23p_Sec24p_Erv29p COPII formation (KLMA_70279_COPII_ERGL_sec_Sec13p_Sec31p_Sec16p_Sed4p_Sec5p_Sec17p_complex)
   KLMA_70279_COP_coated [endoplasmic reticulum] → KLMA 70279 COP coated [cytoplasm]

14515. KLMA_70279_COPII_common_ERGLA_Ypt1p_Uso1p_bug1p_Bet3p_Bet5p_Trs20p_Trs23p_Trs31p_Trs33p COPII fusion (KLMA_70279_COPII_ERGL_sec_Ypt1p_Uso1p_bug1p_Bet3p_Bet5p_Trs20p_Trs23p_Trs31p_Trs33p_complex)
   H2O [cytoplasm] + GTP [cytoplasm] + KLMA 70279 COP coated [cytoplasm] → H+ [cytoplasm] + phosphate [cytoplasm] + GDP [cytoplasm] + KLMA_70279[Golgi] [Golgi]

14516. KLMA_70279_Survaliancecplx formation of misfoled protein_Yos9p_Hrd1p_Hrd3p (KLMA_70279_ERADL_sec_Sbh1p_Sss1p_Ssh1p_Cdc48p_Ubx2p_Ufd1p_Npl4p_complex)
   8 Ubiquitin for Transfer [cytoplasm] + KLMA_70279_misf_G5 [endoplasmic reticulum] → 8 Ubiquitin [cytoplasm] + KLMA 70279 misf G6 [cytoplasm]

14517. KLMA 70279 mature LDSV Arf1p Sec3p Sec5p Sec6p Sec8p Sec10p Sec15p Exo70p Exo84p Sec4p Chc1p Clc1p (KLMA_70279_LDSV_sec_Arf1p_Sec3p_Sec5p_Sec6p_Sec8p_Sec10p_Sec15p_Exo70p_Exo84p_Sec4p_Chc1p_Clc1p_complex)
   H2O [cytoplasm] + GTP [cytoplasm] + KLMA 70279 mature[Golgi] [Golgi] → H+ [cytoplasm] + phosphate [cytoplasm] + GDP [cytoplasm] + KLMA_70279_folding [cell envelope]

14518. KLMA_70367 Signal peptidase (KLMA_70367_co_translation_TC_sec_SPC_complex)
   H2O [cytoplasm] + KLMA 70367 translocate 3 [cytoplasm] → KLMA_70367 [endoplasmic reticulum] + KLMA_70367_sp [endoplasmic reticulum]

14519. KLMA_70367_DSB_PDI_BIP_NEFS_complex Formation of folding complex with Kar2ATP and disulfide bond formation (KLMA_70367_DSB_sec_BIP_NEFS_complex)
   10.825 H2O[endoplasmic reticulum] + 10.825 ATP [endoplasmic reticulum] + KLMA_70367 [endoplasmic reticulum] → 10.825 H+[endoplasmic reticulum] + 10.825 phosphate [endoplasmic reticulum] + 10.825 ADP [endoplasmic reticulum] + KLMA_70367_Kar2ATPcplx [endoplasmic reticulum]

14520. KLMA_70367_export sp to cytosol (KLMA_70367_export_sp_to_c)
   KLMA_70367_sp [endoplasmic reticulum] → KLMA 70367 sp [cytoplasm]

14521. KLMA_70367_DSB_OG_M1_M9_Survaliancecplx formation of misfoled protein_Yos9p_Hrd1p_Hrd3p (KLMA_70367_ERADL_sec_Sbh1p_Sss1p_Ssh1p_Cdc48p_Ubx2p_Ufd1p_Npl4p_complex)
   8 Ubiquitin for Transfer [cytoplasm] + KLMA_70367_DSB_OG_M1_M9_misf_G5 [endoplasmic reticulum] → 8 Ubiquitin [cytoplasm] + KLMA 70367 DSB OG M1 M9 misf G6 [cytoplasm]

14522. KLMA 70367 DSB OG M1 M9 ERAD sec Dsk2p Rad23p Png1p Uba1p complex (KLMA_70367_ERAD7A_sec_Dsk2p_Rad23p_Png1p_Uba1p_complex)
   KLMA 70367 DSB OG M1 M9 misf G6 [cytoplasm] → 8 N-acetyl-alpha-D-glucosamine 1-phosphate [cytoplasm] + 29 D-mannose [endoplasmic reticulum] + KLMA 70367 misfolding [cytoplasm]

14523. KLMA 70367 DSB OG M1 M8 GNG G4 GOG G2 mature GLER COPI formation Arf1p Gea1p Gea2p Rer1p Erd2p Cop1p Sec26p Sec27p Sec21p Ret2p Sec28p Ret3p (KLMA_70367_GLER_COPI_formation_sec_Arf1p_Gea1p_Gea2p_Rer1p_Erd2p_Cop1p_Sec26p_Sec27p_Sec21p_Ret2p_Sec28p_Ret3p_complex)
   2 H2O [cytoplasm] + 2 GTP [cytoplasm] + KLMA 70367 DSB OG M1 M8 GNG G4 GOG G2 mature[Golgi] [Golgi] → 2 H+ [cytoplasm] + 2 phosphate [cytoplasm] + 2 GDP [cytoplasm] + KLMA 70367 DSB OG M1 M8 GNG G4 GOG G2 mature COPI G1 [cytoplasm]

14524. KLMA 70367 DSB OG M1 M8 GNG G4 GOG G2 mature GLER COPI uncoating and fission Rer1p Ret2p Cop1p Sec27p Sec21p Bet1p (KLMA_70367_GLER_COPI_uncoating_and_fission_sec_Rer1p_Ret2p_Cop1p_Sec27p_Sec21p_Bet1p_complex)
   KLMA 70367 DSB OG M1 M8 GNG G4 GOG G2 mature COPI G1 [cytoplasm] → KLMA_70367_mature [endoplasmic reticulum]

14525. KLMA_70367_DSB_OG_M1_M8_GNG_G4_GOG_G2_mature_GLER3_final demand (KLMA_70367_GLER3_Final_demand)
   KLMA_70367_mature [endoplasmic reticulum] → KLMA_70367_folding [endoplasmic reticulum membrane]

14526. KLMA_70378 Signal peptidase (KLMA_70378_co_translation_TC_sec_SPC_complex)
   H2O [cytoplasm] + KLMA 70378 translocate 3 [cytoplasm] → KLMA_70378 [endoplasmic reticulum] + KLMA_70378_sp [endoplasmic reticulum]

14527. KLMA_70378_OG_EROG_Pmt2p_Pmt5p_Pmt1p_Pmt6p_Pmt4p_Pmt3p_complex ER O-glycosylation (KLMA_70378_OG_EROG_sec_Pmt2p_Pmt5p_Pmt1p_Pmt6p_Pmt4p_Pmt3p_complex)
   dolichyl D-mannosyl phosphate [endoplasmic reticulum] + KLMA_70378 [endoplasmic reticulum] → dolichyl phosphate[endoplasmic reticulum] + KLMA_70378_OG_M1 [endoplasmic reticulum]

14528. KLMA 70378 OG M1 ERAD misfold sec Kar2p complex (KLMA_70378_misfold_ERAD_sec_Kar2p_complex)
   10 H2O[endoplasmic reticulum] + 10 ATP [endoplasmic reticulum] + KLMA_70378_OG_M1 [endoplasmic reticulum] → 10 H+[endoplasmic reticulum] + 10 phosphate [endoplasmic reticulum] + 10 ADP [endoplasmic reticulum] + KLMA_70378_OG_M1_misf [endoplasmic reticulum]

14529. KLMA_70378_OG_M1_s_COPII_normal_ERGL1A_sec_Sec12p_Sar1p_Sec23p_Sec24p_Erv29p_Bet1p_Bos1p_complex Pre budding complex forming for soluble proteins (KLMA_70378_COPII_normal_ERGL1A_sec_Sec12p_Sar1p_Sec23p_Sec24p_Erv29p_Bet1p_Bos1p_complex)
   H2O[endoplasmic reticulum] + GTP [endoplasmic reticulum] + KLMA_70378_OG_M1 [endoplasmic reticulum] → H+[endoplasmic reticulum] + GDP [endoplasmic reticulum] + phosphate [endoplasmic reticulum] + KLMA_70378_OG_M1_COP_coated [endoplasmic reticulum]

14530. KLMA_70378_OG_M1_COPII_common_ERGLA_Sec12p_Sar1p_Sec23p_Sec24p_Erv29p COPII formation (KLMA_70378_COPII_ERGL_sec_Sec13p_Sec31p_Sec16p_Sed4p_Sec5p_Sec17p_complex)
   KLMA_70378_OG_M1_COP_coated [endoplasmic reticulum] → KLMA 70378 OG M1 COP coated [cytoplasm]

14531. KLMA_70378_OG_M1_COPII_common_ERGLA_Ypt1p_Uso1p_bug1p_Bet3p_Bet5p_Trs20p_Trs23p_Trs31p_Trs33p COPII fusion (KLMA_70378_COPII_ERGL_sec_Ypt1p_Uso1p_bug1p_Bet3p_Bet5p_Trs20p_Trs23p_Trs31p_Trs33p_complex)
   H2O [cytoplasm] + GTP [cytoplasm] + KLMA 70378 OG M1 COP coated [cytoplasm] → H+ [cytoplasm] + phosphate [cytoplasm] + GDP [cytoplasm] + KLMA 70378 OG M1[Golgi] [Golgi]

14532. KLMA_70378_export sp to cytosol (KLMA_70378_export_sp_to_c)
   KLMA_70378_sp [endoplasmic reticulum] → KLMA 70378 sp [cytoplasm]

14533. KLMA_70378_OG_M1_Survaliancecplx formation of misfoled protein_Yos9p_Hrd1p_Hrd3p (KLMA_70378_ERADL_sec_Sbh1p_Sss1p_Ssh1p_Cdc48p_Ubx2p_Ufd1p_Npl4p_complex)
   8 Ubiquitin for Transfer [cytoplasm] + KLMA_70378_OG_M1_misf_G5 [endoplasmic reticulum] → 8 Ubiquitin [cytoplasm] + KLMA 70378 OG M1 misf G6 [cytoplasm]

14534. KLMA 70378 OG M1 ERAD sec Dsk2p Rad23p Png1p Uba1p complex (KLMA_70378_ERAD7B_sec_Dsk2p_Rad23p_Png1p_Uba1p_complex)
   KLMA 70378 OG M1 misf G6 [cytoplasm] → D-mannose [endoplasmic reticulum] + KLMA 70378 misfolding [cytoplasm]

14535. KLMA_80067 Signal peptidase (KLMA_80067_co_translation_TC_sec_SPC_complex)
   H2O [cytoplasm] + KLMA 80067 translocate 3 [cytoplasm] → KLMA_80067 [endoplasmic reticulum] + KLMA_80067_sp [endoplasmic reticulum]

14536. KLMA 80067 ERAD misfold sec Kar2p complex (KLMA_80067_misfold_ERAD_sec_Kar2p_complex)
   2 H2O[endoplasmic reticulum] + 2 ATP [endoplasmic reticulum] + KLMA_80067 [endoplasmic reticulum] → 2 H+[endoplasmic reticulum] + 2 phosphate [endoplasmic reticulum] + 2 ADP [endoplasmic reticulum] + KLMA_80067_misf [endoplasmic reticulum]

14537. KLMA_80067_COPII_TransM_ERGL1B_sec_Sec12p_Sar1p_Sec23p_Sec24p_Bet1p_Bos1p_complex Pre budding complex forming for soluble proteins (KLMA_80067_COPII_TransM_ERGL1B_sec_Sec12p_Sar1p_Sec23p_Sec24p_Bet1p_Bos1p_complex)
   H2O[endoplasmic reticulum] + GTP [endoplasmic reticulum] + KLMA_80067 [endoplasmic reticulum] → H+[endoplasmic reticulum] + GDP [endoplasmic reticulum] + phosphate [endoplasmic reticulum] + KLMA_80067_COP_coated [endoplasmic reticulum]

14538. KLMA_80067_COPII_common_ERGLA_Sec12p_Sar1p_Sec23p_Sec24p_Erv29p COPII formation (KLMA_80067_COPII_ERGL_sec_Sec13p_Sec31p_Sec16p_Sed4p_Sec5p_Sec17p_complex)
   KLMA_80067_COP_coated [endoplasmic reticulum] → KLMA 80067 COP coated [cytoplasm]

14539. KLMA_80067_COPII_common_ERGLA_Ypt1p_Uso1p_bug1p_Bet3p_Bet5p_Trs20p_Trs23p_Trs31p_Trs33p COPII fusion (KLMA_80067_COPII_ERGL_sec_Ypt1p_Uso1p_bug1p_Bet3p_Bet5p_Trs20p_Trs23p_Trs31p_Trs33p_complex)
   H2O [cytoplasm] + GTP [cytoplasm] + KLMA 80067 COP coated [cytoplasm] → H+ [cytoplasm] + phosphate [cytoplasm] + GDP [cytoplasm] + KLMA_80067[Golgi] [Golgi]

14540. KLMA_80067_export sp to cytosol (KLMA_80067_export_sp_to_c)
   KLMA_80067_sp [endoplasmic reticulum] → KLMA 80067 sp [cytoplasm]

14541. KLMA_80067_ERADM_sec_Sbh1p_Sss1p_Ssh1p_Cdc48p_Ubx2p_Ufd1p_Npl4p_complex
   8 Ubiquitin for Transfer [cytoplasm] + KLMA_80067_misf_G5 [endoplasmic reticulum] → 8 Ubiquitin [cytoplasm] + KLMA 80067 misf G6 [cytoplasm]

14542. KLMA 80067 mature GLER COPI formation Arf1p Gea1p Gea2p Rer1p Erd2p Cop1p Sec26p Sec27p Sec21p Ret2p Sec28p Ret3p (KLMA_80067_GLER_COPI_formation_sec_Arf1p_Gea1p_Gea2p_Rer1p_Erd2p_Cop1p_Sec26p_Sec27p_Sec21p_Ret2p_Sec28p_Ret3p_complex)
   2 H2O [cytoplasm] + 2 GTP [cytoplasm] + KLMA 80067 mature[Golgi] [Golgi] → 2 H+ [cytoplasm] + 2 phosphate [cytoplasm] + 2 GDP [cytoplasm] + KLMA 80067 mature COPI G1 [cytoplasm]

14543. KLMA 80067 mature GLER COPI uncoating and fission Rer1p Ret2p Cop1p Sec27p Sec21p Bet1p (KLMA_80067_GLER_COPI_uncoating_and_fission_sec_Rer1p_Ret2p_Cop1p_Sec27p_Sec21p_Bet1p_complex)
   KLMA 80067 mature COPI G1 [cytoplasm] → KLMA_80067_mature [endoplasmic reticulum]

14544. KLMA_80067_mature_GLER3_final demand (KLMA_80067_GLER3_Final_demand)
   KLMA_80067_mature [endoplasmic reticulum] → KLMA_80067_folding [endoplasmic reticulum membrane]

14545. KLMA_80182_Post_translation_PSTA_sec_BIP_NEFS_complex
   8 ATP [cytoplasm] + 8 H2O [cytoplasm] + KLMA 80182 translocate 3 [cytoplasm] → 8 H+ [cytoplasm] + 8 ADP [cytoplasm] + 8 phosphate [cytoplasm] + KLMA_80182 [endoplasmic reticulum]

14546. KLMA 80182 ERAD misfold sec Kar2p complex (KLMA_80182_misfold_ERAD_sec_Kar2p_complex)
   8 H2O[endoplasmic reticulum] + 8 ATP [endoplasmic reticulum] + KLMA_80182 [endoplasmic reticulum] → 8 H+[endoplasmic reticulum] + 8 phosphate [endoplasmic reticulum] + 8 ADP [endoplasmic reticulum] + KLMA_80182_misf [endoplasmic reticulum]

14547. KLMA_80182_COPII_TransM_ERGL1B_sec_Sec12p_Sar1p_Sec23p_Sec24p_Bet1p_Bos1p_complex Pre budding complex forming for soluble proteins (KLMA_80182_COPII_TransM_ERGL1B_sec_Sec12p_Sar1p_Sec23p_Sec24p_Bet1p_Bos1p_complex)
   H2O[endoplasmic reticulum] + GTP [endoplasmic reticulum] + KLMA_80182 [endoplasmic reticulum] → H+[endoplasmic reticulum] + GDP [endoplasmic reticulum] + phosphate [endoplasmic reticulum] + KLMA_80182_COP_coated [endoplasmic reticulum]

14548. KLMA_80182_COPII_common_ERGLA_Sec12p_Sar1p_Sec23p_Sec24p_Erv29p COPII formation (KLMA_80182_COPII_ERGL_sec_Sec13p_Sec31p_Sec16p_Sed4p_Sec5p_Sec17p_complex)
   KLMA_80182_COP_coated [endoplasmic reticulum] → KLMA 80182 COP coated [cytoplasm]

14549. KLMA_80182_COPII_common_ERGLA_Ypt1p_Uso1p_bug1p_Bet3p_Bet5p_Trs20p_Trs23p_Trs31p_Trs33p COPII fusion (KLMA_80182_COPII_ERGL_sec_Ypt1p_Uso1p_bug1p_Bet3p_Bet5p_Trs20p_Trs23p_Trs31p_Trs33p_complex)
   H2O [cytoplasm] + GTP [cytoplasm] + KLMA 80182 COP coated [cytoplasm] → H+ [cytoplasm] + phosphate [cytoplasm] + GDP [cytoplasm] + KLMA_80182[Golgi] [Golgi]

14550. KLMA_80182_Survaliancecplx formation of misfoled protein_Yos9p_Hrd1p_Hrd3p (KLMA_80182_ERADL_sec_Sbh1p_Sss1p_Ssh1p_Cdc48p_Ubx2p_Ufd1p_Npl4p_complex)
   8 Ubiquitin for Transfer [cytoplasm] + KLMA_80182_misf_G5 [endoplasmic reticulum] → 8 Ubiquitin [cytoplasm] + KLMA 80182 misf G6 [cytoplasm]

14551. KLMA 80182 mature LDSV Arf1p Sec3p Sec5p Sec6p Sec8p Sec10p Sec15p Exo70p Exo84p Sec4p Chc1p Clc1p (KLMA_80182_LDSV_sec_Arf1p_Sec3p_Sec5p_Sec6p_Sec8p_Sec10p_Sec15p_Exo70p_Exo84p_Sec4p_Chc1p_Clc1p_complex)
   H2O [cytoplasm] + GTP [cytoplasm] + KLMA 80182 mature[Golgi] [Golgi] → H+ [cytoplasm] + phosphate [cytoplasm] + GDP [cytoplasm] + KLMA_80182_folding [cell envelope]

14552. KLMA_80362 Signal peptidase (KLMA_80362_co_translation_TC_sec_SPC_complex)
   H2O [cytoplasm] + KLMA 80362 translocate 3 [cytoplasm] → KLMA_80362 [endoplasmic reticulum] + KLMA_80362_sp [endoplasmic reticulum]

14553. KLMA_80362_export sp to cytosol (KLMA_80362_export_sp_to_c)
   KLMA_80362_sp [endoplasmic reticulum] → KLMA 80362 sp [cytoplasm]

14554. KLMA 80362 GPI G6 ERADM sec Sbh1p Sss1p Ssh1p Cdc48p Ubx2p Ufd1p Npl4p complex (KLMA_80362_ERADM_sec_Sbh1p_Sss1p_Ssh1p_Cdc48p_Ubx2p_Ufd1p_Npl4p_complex)
   8 Ubiquitin for Transfer [cytoplasm] + KLMA_80362_GPI_G6_misf_G5 [endoplasmic reticulum] → 8 Ubiquitin [cytoplasm] + KLMA 80362 GPI G6 misf G6 [cytoplasm]

14555. KLMA 80362 GPI G6 mature GLER COPI formation Arf1p Gea1p Gea2p Rer1p Erd2p Cop1p Sec26p Sec27p Sec21p Ret2p Sec28p Ret3p (KLMA_80362_GLER_COPI_formation_sec_Arf1p_Gea1p_Gea2p_Rer1p_Erd2p_Cop1p_Sec26p_Sec27p_Sec21p_Ret2p_Sec28p_Ret3p_complex)
   2 H2O [cytoplasm] + 2 GTP [cytoplasm] + KLMA 80362 GPI G6 mature[Golgi] [Golgi] → 2 H+ [cytoplasm] + 2 phosphate [cytoplasm] + 2 GDP [cytoplasm] + KLMA 80362 GPI G6 mature COPI G1 [cytoplasm]

14556. KLMA 80362 GPI G6 mature GLER COPI uncoating and fission Rer1p Ret2p Cop1p Sec27p Sec21p Bet1p (KLMA_80362_GLER_COPI_uncoating_and_fission_sec_Rer1p_Ret2p_Cop1p_Sec27p_Sec21p_Bet1p_complex)
   KLMA 80362 GPI G6 mature COPI G1 [cytoplasm] → KLMA_80362_mature [endoplasmic reticulum]

14557. Importing KLMA_10022 into n (KLMA_10022_importing_n)
   KLMA 10022 peptide [cytoplasm] → KLMA 10022 peptide [nucleus]

14558. export KLMA_10022 subunit from n (KLMA_10022_subunit_export_n)
   KLMA 10022 subunit [nucleus] → KLMA 10022 subunit [cytoplasm]

14559. Importing KLMA_10031 into n (KLMA_10031_importing_n)
   KLMA 10031 peptide [cytoplasm] → KLMA 10031 peptide [nucleus]

14560. export KLMA_10031 subunit from n (KLMA_10031_subunit_export_n)
   KLMA 10031 subunit [nucleus] → KLMA 10031 subunit [cytoplasm]

14561. KLMA_10063 Signal peptidase (KLMA_10063_co_translation_TC_sec_SPC_complex)
   H2O [cytoplasm] + KLMA 10063 translocate 3 [cytoplasm] → KLMA_10063 [endoplasmic reticulum] + KLMA_10063_sp [endoplasmic reticulum]

14562. KLMA_10063_ERNG_NG_OSTC_complex ER N-glycosylation (KLMA_10063_ERNG_NG_sec_OSTC_complex)
   2 Glucose(3)Mannose(9)GlucoseNAc(2)-PP-dolichol [endoplasmic reticulum] + KLMA_10063 [endoplasmic reticulum] → 2 dolichyl phosphate[endoplasmic reticulum] + KLMA_10063_G3M9 [endoplasmic reticulum]

14563. KLMA_10063_ERNG_FLI_NG_Cwh41p_complex ER Glycan trimming I (KLMA_10063_ERNG_FLI_NG_sec_Cwh41p_complex)
   2 H2O[endoplasmic reticulum] + KLMA_10063_G3M9 [endoplasmic reticulum] → 2 D-glucose[endoplasmic reticulum] + KLMA_10063_G2M9 [endoplasmic reticulum]

14564. KLMA_10063_ERNG_FLII_NG_Rot2p_complex ER Glycan trimming II (KLMA_10063_ERNG_FLII_NG_sec_Rot2p_complex)
   2 H2O[endoplasmic reticulum] + KLMA_10063_G2M9 [endoplasmic reticulum] → 2 D-glucose[endoplasmic reticulum] + KLMA_10063_G1M9 [endoplasmic reticulum]

14565. KLMA_10063_ERNG_FLIII_NG_Rot2p_complex ER Glycan trimming III (KLMA_10063_ERNG_FLIII_NG_sec_Rot2p_complex)
   2 H2O[endoplasmic reticulum] + KLMA_10063_G1M9 [endoplasmic reticulum] → 2 D-glucose[endoplasmic reticulum] + KLMA_10063_M9 [endoplasmic reticulum]

14566. KLMA_10063_ERNG_FLIV_NG_Mns1p_complex ER demanosylation I (KLMA_10063_ERNG_FLIV_NG_sec_Mns1p_complex)
   2 H2O[endoplasmic reticulum] + KLMA_10063_M9 [endoplasmic reticulum] → 2 D-mannose [endoplasmic reticulum] + KLMA_10063_M8 [endoplasmic reticulum]

14567. KLMA_10063_M8_COPII_TransM_ERGL1B_sec_Sec12p_Sar1p_Sec23p_Sec24p_Bet1p_Bos1p_complex Pre budding complex forming for soluble proteins (KLMA_10063_COPII_TransM_ERGL1B_sec_Sec12p_Sar1p_Sec23p_Sec24p_Bet1p_Bos1p_complex)
   H2O[endoplasmic reticulum] + GTP [endoplasmic reticulum] + KLMA_10063_M8 [endoplasmic reticulum] → H+[endoplasmic reticulum] + GDP [endoplasmic reticulum] + phosphate [endoplasmic reticulum] + KLMA_10063_M8_COP_coated [endoplasmic reticulum]

14568. KLMA_10063_M8_COPII_common_ERGLA_Sec12p_Sar1p_Sec23p_Sec24p_Erv29p COPII formation (KLMA_10063_COPII_ERGL_sec_Sec13p_Sec31p_Sec16p_Sed4p_Sec5p_Sec17p_complex)
   KLMA_10063_M8_COP_coated [endoplasmic reticulum] → KLMA 10063 M8 COP coated [cytoplasm]

14569. KLMA_10063_M8_COPII_common_ERGLA_Ypt1p_Uso1p_bug1p_Bet3p_Bet5p_Trs20p_Trs23p_Trs31p_Trs33p COPII fusion (KLMA_10063_COPII_ERGL_sec_Ypt1p_Uso1p_bug1p_Bet3p_Bet5p_Trs20p_Trs23p_Trs31p_Trs33p_complex)
   H2O [cytoplasm] + GTP [cytoplasm] + KLMA 10063 M8 COP coated [cytoplasm] → H+ [cytoplasm] + phosphate [cytoplasm] + GDP [cytoplasm] + KLMA 10063 M8[Golgi] [Golgi]

14570. KLMA 10063 M9 ERAD misfold sec Kar2p complex (KLMA_10063_misfold_ERAD_sec_Kar2p_complex)
   8 H2O[endoplasmic reticulum] + 8 ATP [endoplasmic reticulum] + KLMA_10063_M9 [endoplasmic reticulum] → 8 H+[endoplasmic reticulum] + 8 phosphate [endoplasmic reticulum] + 8 ADP [endoplasmic reticulum] + KLMA_10063_M9_misf [endoplasmic reticulum]